Gut microbiome atlas model msp_0054: beta-Alanine metabolism
Organism: Bacteroides nordii (metagenomic species pangenome msp_0054)
4 reactions.
The model file names no subsystems; reactions are grouped by the subsystem or pathway that their identifiers have in BiGG, VMH, KEGG or MetaCyc, so a group may be only a fragment of its pathway.

reaction | equation | compartment | EC | gene rule | PMID
rxn00346: L-Aspartate 1-carboxy-lyase | L-Aspartate + H+ => CO2 + beta-Alanine | cytosol | 4.1.1.11, 4.1.1.15 | - | -
rxn01791: (R)-Pantoate:beta-alanine ligase (AMP-forming) | ATP + beta-Alanine + Pantoate => PPi + AMP + PAN | cytosol | 6.3.2.1 | - | -
rxn00673: Propanoyl-CoA:(acceptor) 2,3-oxidoreductase | Acrylyl-CoA + FADH2 => FAD + Propionyl-CoA | cytosol | 1.3.99.3 | - | -
rxn02250: 1,3-Diaminopropane:oxygen oxidoreductase (deaminating) | H2O + O2 + 1,3-Propanediamine => NH3 + H2O2 + 3-Aminopropanal | cytosol | 1.4.3.6, 1.4.3.21, 1.4.3.22 | - | -